One subsystem of AGORA2 Bacillus subtilis subsp subtilis str BAB 1, a genome-scale metabolic model of Bacillus subtilis subsp subtilis str BAB 1, version 2.01: 7 reactions and 7 genes.

reaction | equation | compartment | EC | gene rule | PMID
N-acetylglutamate synthase | Acetyl-CoA + L-glutamate -> N-acetyl-L-glutamate(2-) + Coenzyme A + proton | cytosol | 2.3.1.1 | I653_RS05845 | -
Acetylornithine deacetylase, reversible | N(2)-acetyl-L-ornithine + Water <-> Acetate + Ornithine | cytosol | 3.5.1.14, 3.5.1.16 | I653_RS10205 or I653_RS07960 | -
ornithine carbamoyltransferase | Carbamoyl phosphate + Ornithine <-> L-citrulline + proton + hydrogenphosphate | cytosol | 2.1.3.3 | I653_RS05870 | -
N-acetyl-g-glutamyl-phosphate reductase | 2-acetamido-5-oxopentanoate + Nicotinamide adenine dinucleotide phosphate + hydrogenphosphate <-> N-acetyl-L-gamma-glutamyl phosphate(3-) + proton + Nicotinamide adenine dinucleotide phosphate - reduced | cytosol | 1.2.1.38 | I653_RS05840 | -
Arginase | L-arginine + Water -> Ornithine + Urea | cytosol | 3.5.3.1 | I653_RS19565 | -
L-Glutamate 5-Semialdehyde Dehydratase (Spontaneous) | L-Glutamate 5-semialdehyde -> 1-Pyrroline-5-carboxylate + Water + proton | cytosol | - | - | -
Spermidine Synthase | S-Adenosylmethioninamine + Putrescine -> 5-Methylthioadenosine + proton + Spermidine | cytosol | 2.5.1.16 | I653_RS18165 | -

Subsystem: Urea cycle